Pseudomonas aeruginosa PAO1 (ModelSEED/ProjectNotebooks): Starch and sucrose metabolism
Organism: Pseudomonas aeruginosa PAO1
3 reactions and 3 genes.
The model file names no subsystems; reactions are grouped by the subsystem or pathway that their identifiers have in BiGG, VMH, KEGG or MetaCyc, so a group may be only a fragment of its pathway.

reaction | equation | compartment | EC | gene rule | PMID
beta-D-Glucoside glucohydrolase | CELB + H2O ⇌ 2 beta-D-Glucose | cytosol | 3.2.1.21 | peg_1727 | -
Maltose alpha-D-glucosylmutase | Maltose ⇌ TRHL | cytosol | 5.4.99.16 | peg_2152 | -
alpha,alpha-Trehalose glucohydrolase | TRHL + H2O ⇌ 2 D-Glucose | cytosol | 3.2.1.28 | peg_2416 | -